One subsystem of Path2Models BMID000000140832, a genome-scale metabolic model of Dinoroseobacter shibae (strain DFL 12): 13 reactions and 20 genes.
The model assigns no subsystems; reactions are grouped by the KEGG pathway of their KEGG reaction, so a group may be only a fragment of its pathway. Arrows are two-way because the pipeline did not curate directions.

- H(+) + 6-O-phosphono-D-glucono-1,5-lactone + NADPH ⇌ NADP(+) + beta-D-glucose 6-phosphate(2-) in the intracellular. D-glucose-6-phosphate:NADP+ 1-oxidoreductase (EC 1.1.1.49), encoded by Dshi_1684.
- CO(2) + 2-oxoglutarate + NADPH ⇌ NADP(+) + isocitrate(3-) in the intracellular. Isocitrate:NADP+ oxidoreductase (decarboxylating) (EC 1.1.1.42), encoded by Dshi_1986.
- H(+) + glutathione disulfide(2-) + NADPH ⇌ NADP(+) + 2 glutathione in the intracellular. glutathione:NADP+ oxidoreductase (EC 1.6.4.2, 1.8.1.7), encoded by Dshi_2737.
- hydrogen peroxide + 2 glutathione ⇌ glutathione disulfide(2-) + 2 H2O in the intracellular. glutathione:hydrogen-peroxide oxidoreductase (EC 1.11.1.9), encoded by Dshi_2055.
- H(+) + glutathione + ADP + phosphate ⇌ glycine + ATP + L-gamma-glutamyl-L-cysteinate(1-) in the intracellular. gamma-L-glutamyl-L-cysteine:glycine ligase (ADP-forming) (EC 6.3.2.3), encoded by Dshi_2829.
- H(+) + L-gamma-glutamyl-L-cysteinate(1-) + ADP + phosphate ⇌ ATP + L-cysteine zwitterion + L-glutamate in the intracellular. L-glutamate:L-cysteine gamma-ligase (ADP-forming) (EC 6.3.2.2), encoded by Dshi_3097.
- H2O + L-cysteinylglycine ⇌ glycine + L-cysteine zwitterion in the intracellular. L-cysteinylglycine dipeptidase (EC 3.4.11.1, 3.4.11.2, 3.4.11.23, 3.4.13.-, 3.4.13.18, 3.4.13.3), encoded by Dshi_1223 or Dshi_1191 or Dshi_3234.
- H2O + R-S-Cysteinylglycine ⇌ S-alkyl-L-cysteine + glycine in the intracellular. R04951 (EC 3.4.11.1, 3.4.11.2, 3.4.11.23, 3.4.13.-), encoded by Dshi_1223 or Dshi_1191 or Dshi_3234.
- H2O + R-S-Glutathione ⇌ H(+) + R-S-Cysteinylglycine + L-glutamate in the intracellular. (5-Glutamyl)-peptide:amino-acid 5-glutamyltransferase (EC 2.3.2.2), encoded by Dshi_0071 or Dshi_0675 or Dshi_4194.
- H2O + glutathione ⇌ L-cysteinylglycine + L-glutamate in the intracellular. glutathione gamma-glutamylaminopeptidase (EC 2.3.2.2, 3.4.11.4, 3.4.19.13), encoded by Dshi_0071 or Dshi_0675 or Dshi_4194.
- H(+) + an L-amino acid + glutathione ⇌ 5-L-glutamyl amino acid + L-cysteinylglycine in the intracellular. glutathione:L-amino-acid 5-glutamyltransferase (EC 2.3.2.2), encoded by Dshi_0071 or Dshi_0675 or Dshi_4194.
- hexyl group + R-S-Glutathione ⇌ glutathione + RX in the intracellular. RX:glutathione R-transferase (EC 2.5.1.18), encoded by Dshi_0054 or Dshi_0240 or Dshi_0837 or Dshi_1302 or Dshi_2407 or Dshi_2984 or Dshi_3308.
- H(+) + L-ornithinium(1+) ⇌ putrescine + CO(2) in the intracellular. L-ornithine carboxy-lyase (putrescine-forming) (EC 4.1.1.17), encoded by Dshi_1375.

Subsystem: Glutathione metabolism